MetaCyc:pyridoxal 5'-phosphate salvage II (plants) in an organism or community that the file does not name
Subsystem of Model Exported from COBRA Toolbox (emilpaulitz/PCM), a genome-scale metabolic model of an organism or community that the file does not name. It holds 8 reactions and 2 genes.

reaction | equation | compartment | EC | gene rule | PMID
ATP:pyridoxal 5'-phosphotransferase | Adenosine 5-triphosphate + H+, proton + Pyridoxal + 0.447799 prot_standard -> Adenosine 5-diphosphate + Pyridoxal phosphate | chloroplast | 2.7.1.35 | - | -
pyridoxamine-5'-phosphate:oxygen oxidoreductase (deaminating) | H2O, water + O2, oxygen + H+, proton + Pyridoxamine phosphate + 0.499798 prot_Q9LTX3 -> Pyridoxal phosphate + Hydrogen peroxide + Ammonia | chloroplast | 1.4.3.5 | At5g49970 | -
pyridoxine 5'-phosphate:oxygen oxidoreductase | O2, oxygen + Pyridoxine phosphate + 0.499798 prot_Q9LTX3 -> Pyridoxal phosphate + Hydrogen peroxide | chloroplast | 1.4.3.5 | At5g49970 | -
pyridoxine:NADP+ 4-oxidoreductase | NADP+ + Pyridoxine + 3.7271 prot_Q56Y42 -> NADPH + H+, proton + Pyridoxal | chloroplast | 1.1.1.65 | At5g53580 | -
pyridoxine:NADP+ 4-oxidoreductase (reversible) | NADPH + H+, proton + Pyridoxal + 0.756709 prot_Q56Y42 -> NADP+ + Pyridoxine | chloroplast | 1.1.1.65 | At5g53580 | -
ATP:pyridoxine 5'-phosphotransferase | Adenosine 5-triphosphate + H+, proton + Pyridoxine + 0.447799 prot_standard -> Adenosine 5-diphosphate + Pyridoxine phosphate | chloroplast | 2.7.1.35 | - | -
pyridoxine-5'-phosphate phosphohydrolase | H2O, water + Pyridoxine phosphate + 0.447799 prot_standard -> Orthophosphate + 2 H+, proton + Pyridoxine | chloroplast | 3.1.3.74 | - | -
ATP:pyridoxal 5'-phosphotransferase | Adenosine 5-triphosphate + H+, proton + Pyridoxamine + 0.447799 prot_standard -> Adenosine 5-diphosphate + Pyridoxamine phosphate | chloroplast | 2.7.1.35 | - | -